Pathway: Cyanoamino acid metabolism - Flavobacterium psychrophilum Z2
KEGG pathway fpsz00460
Organism: Flavobacterium psychrophilum Z2 (Prokaryotes > Bacteria > Bacteroidota > Flavobacterium)
The steps and any description are KEGG's general ones. This genome's genes are matched to them by orthology.
Class: Metabolism > Metabolism of other amino acids

Reactions:
  alpha-Aminopropiononitrile => Alanine. alpha-Aminopropiononitrile + 2 H2O <=> Alanine + Ammonia (R03542, EC 3.5.5.1). Catalysed by nitrilase: AMR72_01575.
  gamma-Amino-gamma-cyanobutanoate => Glutamate. gamma-Amino-gamma-cyanobutanoate + 2 H2O <=> Glutamate + Ammonia (R01887, EC 3.5.5.1). Catalysed by nitrilase: AMR72_01575.
  L-Asparagine => L-Aspartate. L-Asparagine + H2O <=> L-Aspartate + Ammonia (R00485, EC 3.5.1.1). Catalysed by L-asparaginase: AMR72_08650; L-asparaginase / beta-aspartyl-peptidase: AMR72_15600.
  Dhurrin => (S)-4-Hydroxymandelonitrile. Dhurrin + H2O <=> (S)-4-Hydroxymandelonitrile + beta-D-Glucose (R10035, EC 3.2.1.21). Catalysed by beta-glucosidase: AMR72_02960, AMR72_12465, AMR72_11275, AMR72_04025, AMR72_08460, AMR72_08465; beta-glucosidase: AMR72_05745.
  Glycine <=> L-Serine. 5,10-Methylenetetrahydrofolate + Glycine + H2O <=> Tetrahydrofolate + L-Serine (R00945, EC 2.1.2.1). Catalysed by glycine hydroxymethyltransferase: glyA (AMR72_17040).
  Prunasin => Mandelonitrile. Prunasin + H2O <=> Mandelonitrile + D-Glucose (R02558, EC 3.2.1.21). Catalysed by beta-glucosidase: AMR72_02960, AMR72_12465, AMR72_11275, AMR72_04025, AMR72_08460, AMR72_08465; beta-glucosidase: AMR72_05745.
  Amygdalin => Prunasin. Prunasin + D-Glucose <=> Amygdalin + H2O (R02985, EC 3.2.1.21). Catalysed by beta-glucosidase: AMR72_02960, AMR72_12465, AMR72_11275, AMR72_04025, AMR72_08460, AMR72_08465; beta-glucosidase: AMR72_05745.
  Lotaustralin => (2R)-2-Hydroxy-2-methylbutanenitrile. Lotaustralin + H2O <=> (2R)-2-Hydroxy-2-methylbutanenitrile + beta-D-Glucose (R10039, EC 3.2.1.21). Catalysed by beta-glucosidase: AMR72_02960, AMR72_12465, AMR72_11275, AMR72_04025, AMR72_08460, AMR72_08465; beta-glucosidase: AMR72_05745.
  Linamarin => Acetone cyanohydrin. Linamarin + H2O <=> Acetone cyanohydrin + beta-D-Glucose (R10040, EC 3.2.1.21). Catalysed by beta-glucosidase: AMR72_02960, AMR72_12465, AMR72_11275, AMR72_04025, AMR72_08460, AMR72_08465; beta-glucosidase: AMR72_05745.
